Lysine biosynthesis in Segniliparus rotundus (strain ATCC BAA-972 / CDC 1076 / CIP 108378 / DSM 44985 / JCM 13578)
Subsystem of Path2Models BMID000000141019, a genome-scale metabolic model of Segniliparus rotundus (strain ATCC BAA-972 / CDC 1076 / CIP 108378 / DSM 44985 / JCM 13578). It holds 16 reactions and 29 genes.
The model assigns no subsystems; reactions are grouped by the KEGG pathway of their KEGG reaction, so a group may be only a fragment of its pathway. Arrows are two-way because the pipeline did not curate directions.

1. ATP:L-aspartate 4-phosphotransferase, EC 2.7.2.4
   ATP + L-aspartate(1-) <-> 4-phosphonato-L-aspartic acid(2-) + ADP  (intracellular)
   Genes: Srot_2618 or MetaCyc_GHEU_2661_MONOMER

2. L-Aspartate-4-semialdehyde:NADP+ oxidoreductase (phosphorylating), EC 1.2.1.11
   H(+) + 4-phosphonato-L-aspartic acid(2-) + NADPH <-> L-aspartate 4-semialdehyde + NADP(+) + phosphate  (intracellular)
   Genes: Srot_2620 or MetaCyc_GHEU_2663_MONOMER

3. L-Homoserine:NAD+ oxidoreductase, EC 1.1.1.3
   H(+) + NADH(2-) + L-aspartate 4-semialdehyde <-> L-homoserine zwitterion + NAD(+)  (intracellular)
   Genes: Srot_0682

4. L-homoserine:NADP+ oxidoreductase, EC 1.1.1.3
   H(+) + L-aspartate 4-semialdehyde + NADPH <-> L-homoserine zwitterion + NADP(+)  (intracellular)
   Genes: Srot_0682 or MetaCyc_GHEU_699_MONOMER

5. 2,3,4,5-Tetrahydrodipicolinate:NADP+ oxidoreductase, EC 1.3.1.26
   H(+) + NADPH + (S)-2,3-dihydrodipicolinate <-> (S)-2,3,4,5-tetrahydrodipicolinate(2-) + NADP(+)  (intracellular)
   Genes: Srot_1995

6. 2,3,4,5-Tetrahydrodipicolinate:NAD+ oxidoreductase, EC 1.3.1.26
   H(+) + NADH(2-) + (S)-2,3-dihydrodipicolinate <-> (S)-2,3,4,5-tetrahydrodipicolinate(2-) + NAD(+)  (intracellular)
   Genes: Srot_1995

7. Succinyl-CoA:2,3,4,5-tetrahydropyridine-2,6-dicarboxylate N-succinyltransferase, EC 2.3.1.117
   H2O + (S)-2,3,4,5-tetrahydrodipicolinate(2-) + succinyl-CoA(5-) <-> CoA + L-2-succinylamino-6-oxoheptanedioate(3-)  (intracellular)
   Genes: Srot_1586

8. N-Succinyl-L-2,6-diaminoheptanedioate:2-oxoglutarate amino-transferase, EC 2.6.1.17
   L-2-succinylamino-6-oxoheptanedioate(3-) + L-glutamate <-> N-(3-carboxylatopropionyl)-LL-2,6-diaminopimelate(2-) + 2-oxoglutarate  (intracellular)
   Genes: Srot_2876 or MetaCyc_GHEU_859_MONOMER

9. N-Succinyl-LL-2,6-diaminoheptanedioate amidohydrolase, EC 3.5.1.18
   succinate(2-) + (2S,6S)-2,6-diaminopimelic acid dizwitterion <-> N-(3-carboxylatopropionyl)-LL-2,6-diaminopimelate(2-) + H2O  (intracellular)
   Genes: Srot_1587 or MetaCyc_GHEU_1617_MONOMER

10. R04336, EC 3.5.99.-
   H(+) + H2O + (S)-2,3,4,5-tetrahydrodipicolinate(2-) <-> (S)-2-amino-6-oxopimelate  (intracellular)

11. L-aspartate-4-semialdehyde hydro-lyase [adding pyruvate and cyclizing; (2S,4S)-4-hydroxy-2,3,4,5-tetrahydrodipicolinate-forming], EC 4.3.3.-, 4.3.3.7
   pyruvate + L-aspartate 4-semialdehyde <-> H(+) + H2O + (4S)-4-hydroxy-2,3,4,5-tetrahydro-(2S)-dipicolinate  (intracellular)
   Genes: Srot_1989 or MetaCyc_GHEU_2025_MONOMER

12. UDP-N-acetylmuramoyl-L-alanyl-D-glutamyl-meso-2,6-diaminoheptanedioate:D-alanyl-D-alanine ligase(ADP-forming), EC 6.3.2.10, 6.3.2.15
   H(+) + UDP-N-acetylmuramoyl-L-alanyl-D-glutamyl-6-carboxy-L-lysyl-D-alanyl-D-alanine + ADP + phosphate <-> UDP-N-acetylmuramoyl-L-alanyl-D-gamma-glutamyl-meso-2,6-diaminoheptanedioate(4-) + ATP + D-alanyl-D-alanine  (intracellular)
   Genes: Srot_2586 or MetaCyc_GHEU_2629_MONOMER

13. UDP-N-acetylmuramoyl-L-alanyl-D-glutamate:(L)-meso-2,6-diaminoheptanedioate gamma-ligase (ADP-forming), EC 6.3.2.13
   H(+) + UDP-N-acetylmuramoyl-L-alanyl-D-gamma-glutamyl-meso-2,6-diaminoheptanedioate(4-) + ADP + phosphate <-> ATP + meso-2,6-diaminopimelic acid dizwitterion + UDP-N-acetylmuramoyl-L-alanyl-D-glutamate(4-)  (intracellular)
   Genes: Srot_2587 or MetaCyc_GHEU_2630_MONOMER

14. LL-2,6-Diaminoheptanedioate 2-epimerase, EC 5.1.1.7
   (2S,6S)-2,6-diaminopimelic acid dizwitterion <-> meso-2,6-diaminopimelic acid dizwitterion  (intracellular)
   Genes: Srot_0947 or MetaCyc_GHEU_971_MONOMER

15. meso-2,6-diaminoheptanedioate carboxy-lyase (L-lysine-forming), EC 4.1.1.20
   H(+) + meso-2,6-diaminopimelic acid dizwitterion <-> CO(2) + L-lysinium(1+)  (intracellular)
   Genes: Srot_0681 or Srot_0776 or Srot_2443 or MetaCyc_GHEU_698_MONOMER or MetaCyc_GHEU_797_MONOMER or MetaCyc_GHEU_1282_MONOMER or MetaCyc_GHEU_2215_MONOMER or MetaCyc_GHEU_2485_MONOMER

16. 2-Hydroxybutane-1,2,4-tricarboxylate hydro-lyase, EC 4.2.1.114, 4.2.1.36, 4.2.1.79
   H2O + but-1-ene-1,2,4-tricarboxylate <-> (2R)-homocitrate  (intracellular)
   Genes: Srot_1473

Genes: Srot_2618, MetaCyc_GHEU_2661_MONOMER, Srot_2620, MetaCyc_GHEU_2663_MONOMER, Srot_0682, MetaCyc_GHEU_699_MONOMER, Srot_2586, MetaCyc_GHEU_2629_MONOMER, Srot_1989, MetaCyc_GHEU_2025_MONOMER, Srot_1995, Srot_1586, Srot_2876, MetaCyc_GHEU_859_MONOMER, Srot_1587, MetaCyc_GHEU_1617_MONOMER, Srot_0947, MetaCyc_GHEU_971_MONOMER, Srot_0681, Srot_0776, Srot_2443, MetaCyc_GHEU_698_MONOMER, MetaCyc_GHEU_797_MONOMER, MetaCyc_GHEU_1282_MONOMER, MetaCyc_GHEU_2215_MONOMER, MetaCyc_GHEU_2485_MONOMER, Srot_2587, MetaCyc_GHEU_2630_MONOMER, Srot_1473